One subsystem of EMBL GEMs Dermacoccus nishinomiyaensis M25, a genome-scale metabolic model of Dermacoccus nishinomiyaensis M25: 11 reactions and 6 genes.
The model file names no subsystems; reactions are grouped by the subsystem or pathway that their identifiers have in BiGG, VMH, KEGG or MetaCyc, so a group may be only a fragment of its pathway.

reaction | equation | compartment | EC | gene rule | PMID
N-Acetylneuraminate pyruvate-lyase | N-Acetyl-D-mannosamine + H2O + Phosphoenolpyruvate => N-Acetylneuraminate + Phosphate | cytosol | 2.5.1.56 | WP_038569045.1 | -
Murein D,D-carboxypeptidase (murein5p3p) (periplasm) | H2O + Two linked disacharide pentapeptide and tripeptide murein units (uncrosslinked, middle of chain) => D-Alanine + Two linked disacharide tetrapeptide and tripeptide murein units (uncrosslinked, middle of chain) | periplasm | 3.4.16.4 | WP_038569529.1 | -
Murein polymerizing transglycosylase | 2 Undecaprenyl-diphospho-N-acetylmuramoyl-(N-acetylglucosamine)-L-ala-D-glu-meso-2,6-diaminopimeloyl-D-ala-D-ala [cytosol] => 2 H+ [cytosol] + 2 Undecaprenyl diphosphate [cytosol] + Two linked disacharide pentapeptide murein units (uncrosslinked, middle of chain) [periplasm] | several | - | WP_051805406.1 or WP_051805787.1 | -
Murein crosslinking transpeptidase 1A:(A2pm->D-ala) (periplasm) | Two linked disacharide pentapeptide murein units (uncrosslinked, middle of chain) => D-Alanine + Two disacharide linked murein units, pentapeptide crosslinked tetrapeptide (A2pm->D-ala) (middle of chain) | periplasm | - | WP_038566296.1 or WP_051805763.1 | -
Murein D,D-carboxypeptidase (murein5px4p) (periplasm) | H2O + Two disacharide linked murein units, pentapeptide crosslinked tetrapeptide (A2pm->D-ala) (middle of chain) => D-Alanine + Two disacharide linked murein units, tetrapeptide corsslinked tetrapeptide (A2pm->D-ala) (middle of chain) | periplasm | 3.4.16.4 | WP_038569529.1 | -
Murein crosslinking transpeptidase 1B:(A2pm->A2pm) (periplasm) | Two linked disacharide pentapeptide murein units (uncrosslinked, middle of chain) => D-Alanyl-D-alanine + Two disacharide linked murein units, pentapeptide corsslinked tripeptide (A2pm->A2pm) (middle of chain) | periplasm | - | WP_038566296.1 | -
Murein D,D-carboxypeptidase (murein5p5p) (periplasm) | H2O + Two linked disacharide pentapeptide murein units (uncrosslinked, middle of chain) => D-Alanine + Two linked disacharide pentapeptide and tetrapeptide murein units (uncrosslinked, middle of chain) | periplasm | 3.4.16.4 | WP_038569529.1 | -
Murein D,D-carboxypeptidase (murein5p4p) (periplasm) | H2O + Two linked disacharide pentapeptide and tetrapeptide murein units (uncrosslinked, middle of chain) => D-Alanine + Two linked disacharide tetrapeptide murein units (uncrosslinked, middle of chain) | periplasm | 3.4.16.4 | WP_038569529.1 | -
Murein polymerizing transglycosylase 2 (three linked units) | Undecaprenyl-diphospho-N-acetylmuramoyl-(N-acetylglucosamine)-L-ala-D-glu-meso-2,6-diaminopimeloyl-D-ala-D-ala [cytosol] + Two linked disacharide pentapeptide murein units (uncrosslinked, middle of chain) [periplasm] => H+ [cytosol] + Undecaprenyl diphosphate [cytosol] + Three linked disacharide pentapeptide murein units (uncrosslinked, middle of chain) [periplasm] | several | - | - | -
Murein crosslinking transpeptidase 1A:(A2pm->D-ala) (periplasm) | Three linked disacharide pentapeptide murein units (uncrosslinked, middle of chain) => 2 D-Alanine + Three disacharide linked murein units (pentapeptide crosslinked tetrapeptide (A2pm->D-ala) tetrapeptide corsslinked tetrapeptide (A2pm->D-ala)) (middle of chain) | periplasm | - | WP_038566296.1 or WP_051805763.1 | -
Murein D,D-carboxypeptidase (murein5px4px4p) (periplasm) | H2O + Three disacharide linked murein units (pentapeptide crosslinked tetrapeptide (A2pm->D-ala) tetrapeptide corsslinked tetrapeptide (A2pm->D-ala)) (middle of chain) => D-Alanine + Three disacharide linked murein units (tetrapeptide crosslinked tetrapeptide (A2pm->D-ala) & tetrapeptide corsslinked tetrapeptide (A2pm->D-ala)) (middle of chain) | periplasm | 3.4.16.4 | WP_038569529.1 | -

Subsystem: Murein Biosynthesis